A KEGG organism pathway
Organism: Aggregatibacter aphrophilus NJ8700 (Prokaryotes > Bacteria > other Gammaproteobacteria > Aggregatibacter) (part 6 of 6)
Projected from a reference pathway through KEGG orthologs, so not all of it need apply to this organism.

[Further reactions]
Molybdoenzyme molybdenum cofactor <=> Guanylyl molybdenum cofactor. Molybdoenzyme molybdenum cofactor + GTP <=> Guanylyl molybdenum cofactor + Diphosphate (R11581, EC 2.7.7.77). Catalysed by molybdenum cofactor guanylyltransferase: NT05HA_1877.
Propanoate <=> Propanoyl phosphate. ATP + Propanoate <=> ADP + Propanoyl phosphate (R01353, EC 2.7.2.1). Catalysed by acetate kinase: NT05HA_0948.
D-Tagatose 6-phosphate <=> D-Tagatose 1,6-bisphosphate. D-Tagatose 6-phosphate + ATP <=> D-Tagatose 1,6-bisphosphate + ADP (R03236, EC 2.7.1.11). Catalysed by 6-phosphofructokinase 1: NT05HA_0107.
D-Tagatose 6-phosphate <=> D-Tagatose 1,6-bisphosphate. CTP + D-Tagatose 6-phosphate <=> CDP + D-Tagatose 1,6-bisphosphate (R03237, EC 2.7.1.11). Catalysed by 6-phosphofructokinase 1: NT05HA_0107.
D-Tagatose 6-phosphate <=> D-Tagatose 1,6-bisphosphate. UTP + D-Tagatose 6-phosphate <=> UDP + D-Tagatose 1,6-bisphosphate (R03238, EC 2.7.1.11). Catalysed by 6-phosphofructokinase 1: NT05HA_0107.
D-Tagatose 6-phosphate <=> D-Tagatose 1,6-bisphosphate. ITP + D-Tagatose 6-phosphate <=> IDP + D-Tagatose 1,6-bisphosphate (R03239, EC 2.7.1.11). Catalysed by 6-phosphofructokinase 1: NT05HA_0107.
myo-Inositol 4-phosphate <=> myo-Inositol. myo-Inositol 4-phosphate + H2O <=> myo-Inositol + Orthophosphate (R01186, EC 3.1.3.25). Catalysed by myo-inositol-1(or 4)-monophosphatase: NT05HA_1198, NT05HA_1316.
3,4-Dihydroxymandelaldehyde <=> 3,4-Dihydroxyphenylethyleneglycol. 3,4-Dihydroxyphenylethyleneglycol + NAD+ <=> 3,4-Dihydroxymandelaldehyde + NADH + H+ (R04880, EC 1.1.1.1). Catalysed by acetaldehyde dehydrogenase / alcohol dehydrogenase: NT05HA_1312.
3'-Phosphoadenylyl sulfate <=> Adenylyl sulfate. 3'-Phosphoadenylyl sulfate + H2O <=> Adenylyl sulfate + Orthophosphate (R00508, EC 3.1.3.7). Catalysed by 3'(2'), 5'-bisphosphate nucleotidase: NT05HA_2090.
UDP-L-arabinose <=> UDP-L-arabinofuranose (R09009, EC 5.4.99.9). Catalysed by UDP-galactopyranose mutase: NT05HA_0636.
Lactose <=> alpha-D-Glucose + D-Galactose. Lactose + H2O <=> alpha-D-Glucose + D-Galactose (R01678, EC 3.2.1.23). Catalysed by beta-galactosidase: NT05HA_0966.
Raffinose <=> Melibiose. Raffinose + H2O <=> Melibiose + D-Fructose (R02410, EC 3.2.1.26). Catalysed by beta-fructofuranosidase: NT05HA_0978.
Stachyose <=> D-Gal alpha 1->6D-Gal alpha 1->6D-Glucose. Stachyose + H2O <=> D-Gal alpha 1->6D-Gal alpha 1->6D-Glucose + D-Fructose (R03635, EC 3.2.1.26). Catalysed by beta-fructofuranosidase: NT05HA_0978.
sn-Glycerol 3-phosphate <=> Glycerone phosphate. sn-Glycerol 3-phosphate + NAD+ <=> Glycerone phosphate + NADH + H+ (R00842, EC 1.1.1.94). Catalysed by glycerol-3-phosphate dehydrogenase (NAD(P)+): NT05HA_1985.
sn-Glycerol 3-phosphate <=> Glycerone phosphate. sn-Glycerol 3-phosphate + NADP+ <=> Glycerone phosphate + NADPH + H+ (R00844, EC 1.1.1.94). Catalysed by glycerol-3-phosphate dehydrogenase (NAD(P)+): NT05HA_1985.
sn-Glycerol 3-phosphate <=> Glycerol. ATP + Glycerol <=> ADP + sn-Glycerol 3-phosphate (R00847, EC 2.7.1.30). Catalysed by glycerol kinase: NT05HA_0711.
sn-Glycerol 3-phosphate <=> Glycerone phosphate. sn-Glycerol 3-phosphate + FAD <=> Glycerone phosphate + FADH2 (R00848, EC 1.1.5.3). Catalysed by glycerol-3-phosphate dehydrogenase: NT05HA_0713.
sn-Glycerol 3-phosphate <=> 1-Acyl-sn-glycerol 3-phosphate. Acyl phosphate + sn-Glycerol 3-phosphate <=> 1-Acyl-sn-glycerol 3-phosphate + Orthophosphate (R12241, EC 2.3.1.275). Catalysed by acyl phosphate:glycerol-3-phosphate acyltransferase: NT05HA_2358.
1,2-Diacyl-sn-glycerol <=> Phosphatidate. ATP + 1,2-Diacyl-sn-glycerol <=> ADP + Phosphatidate (R02240, EC 2.7.1.107). Catalysed by diacylglycerol kinase (ATP): NT05HA_1659.
N-Acetyl-D-glucosamine 6-phosphate <=> D-Glucosamine 6-phosphate. N-Acetyl-D-glucosamine 6-phosphate + H2O <=> D-Glucosamine 6-phosphate + Acetate (R02059, EC 3.5.1.25). Catalysed by N-acetylglucosamine-6-phosphate deacetylase: NT05HA_0550.
N-Acetyl-D-glucosamine 6-phosphate <=> N-Acetyl-D-mannosamine 6-phosphate (R02087, EC 5.1.3.9). Catalysed by N-acylglucosamine-6-phosphate 2-epimerase: NT05HA_0545.
N-Acetyl-D-glucosamine 6-phosphate <=> N-Acetylmuramic acid 6-phosphate. (R)-Lactate + N-Acetyl-D-glucosamine 6-phosphate <=> N-Acetylmuramic acid 6-phosphate + H2O (R08555, EC 4.2.1.126). Catalysed by N-acetylmuramic acid 6-phosphate etherase: NT05HA_1895.
CDP-diacylglycerol <=> Phosphatidylglycerophosphate. CDP-diacylglycerol + sn-Glycerol 3-phosphate <=> CMP + Phosphatidylglycerophosphate (R01801, EC 2.7.8.5). Catalysed by CDP-diacylglycerol---glycerol-3-phosphate 3-phosphatidyltransferase: NT05HA_1017.
Phosphatidylglycerophosphate <=> Phosphatidylglycerol. Phosphatidylglycerophosphate + H2O <=> Phosphatidylglycerol + Orthophosphate (R02029, EC 3.1.3.27). Catalysed by phosphatidylglycerophosphatase A: NT05HA_0686; phosphatidylglycerophosphatase B: NT05HA_0626.
Cardiolipin <=> Phosphatidylglycerol. 2 Phosphatidylglycerol <=> Cardiolipin + Glycerol (R07390, EC 2.7.8.-). Catalysed by cardiolipin synthase A/B: NT05HA_0735.
D-Glucose 6-phosphate <=> D-Fructose 6-phosphate (R00771, EC 5.3.1.9). Catalysed by glucose-6-phosphate isomerase: NT05HA_0682.
Lactosylceramide <=> Glucosylceramide. Lactosylceramide + H2O <=> Glucosylceramide + D-Galactose (R03355, EC 3.2.1.23). Catalysed by beta-galactosidase: NT05HA_0966.
Glutathione <=> Cys-Gly. Glutathione + H2O <=> Cys-Gly + L-Glutamate (R00494, EC 3.4.19.13). Catalysed by gamma-glutamyltranspeptidase / glutathione hydrolase: NT05HA_0414.
Cys-Gly <=> Glycine + L-Cysteine. Cys-Gly + H2O <=> L-Cysteine + Glycine (R00899, EC 3.4.11.1, 3.4.11.2, 3.4.11.23, 3.4.13.-). Catalysed by leucyl aminopeptidase: NT05HA_0297; aminopeptidase N: NT05HA_0779; dipeptidase D: NT05HA_2022; PepB aminopeptidase: NT05HA_0254.
Glutathione <=> (5-L-Glutamyl)-L-amino acid. Glutathione + L-Amino acid <=> Cys-Gly + (5-L-Glutamyl)-L-amino acid (R01262, EC 2.3.2.2). Catalysed by gamma-glutamyltranspeptidase / glutathione hydrolase: NT05HA_0414.
R-S-Glutathione <=> R-S-Cysteinylglycine. R-S-Glutathione + H2O <=> R-S-Cysteinylglycine + L-Glutamate (R03916, EC 2.3.2.2). Catalysed by gamma-glutamyltranspeptidase / glutathione hydrolase: NT05HA_0414.
R-S-Cysteinylglycine <=> S-Substituted L-cysteine. R-S-Cysteinylglycine + H2O <=> S-Substituted L-cysteine + Glycine (R04951, EC 3.4.11.1, 3.4.11.2, 3.4.11.23, 3.4.13.-). Catalysed by leucyl aminopeptidase: NT05HA_0297; aminopeptidase N: NT05HA_0779; dipeptidase D: NT05HA_2022; PepB aminopeptidase: NT05HA_0254.
Glutathione disulfide <=> Glutathione. 2 Glutathione + NADP+ <=> Glutathione disulfide + NADPH + H+ (R00115, EC 1.8.1.7). Catalysed by glutathione reductase (NADPH): NT05HA_2240.
Glutathione disulfide <=> Glutathione. 2 Glutathione + ROOH <=> Glutathione disulfide + H2O + ROH (R12578, EC 1.11.1.27). Catalysed by glutathione-dependent peroxiredoxin: NT05HA_2009.
4-Hydroxy-2-oxoglutarate <=> Glyoxylate. 4-Hydroxy-2-oxoglutarate <=> Pyruvate + Glyoxylate (R00470, EC 4.1.3.42). Catalysed by 2-dehydro-3-deoxyphosphogluconate aldolase / (4S)-4-hydroxy-2-oxoglutarate aldolase: NT05HA_0021.
L-Asparagine <=> L-Aspartate. ATP + L-Aspartate + Ammonia <=> AMP + Diphosphate + L-Asparagine (R00483, EC 6.3.1.1). Catalysed by aspartate--ammonia ligase: NT05HA_2155.
L-Asparagine <=> L-Aspartate. L-Asparagine + H2O <=> L-Aspartate + Ammonia (R00485, EC 3.5.1.1). Catalysed by L-asparaginase: NT05HA_0004.
ITP <=> IMP. ITP + H2O <=> IMP + Diphosphate (R00720, EC 3.6.1.66). Catalysed by XTP/dITP diphosphohydrolase: NT05HA_2351; nucleoside triphosphate diphosphatase: NT05HA_1791.
ITP <=> IDP. ATP + IDP <=> ADP + ITP (R00722, EC 2.7.4.6). Catalysed by nucleoside-diphosphate kinase: NT05HA_0255.
Ethanol <=> Acetaldehyde. Ethanol + NAD+ <=> Acetaldehyde + NADH + H+ (R00754, EC 1.1.1.1). Catalysed by acetaldehyde dehydrogenase / alcohol dehydrogenase: NT05HA_1312.
D-Ribose <=> D-Ribose 5-phosphate. ATP + D-Ribose <=> ADP + D-Ribose 5-phosphate (R01051, EC 2.7.1.15). Catalysed by ribokinase: NT05HA_0080.
ADP-ribose <=> D-Ribose 5-phosphate. ADP-ribose + H2O <=> AMP + D-Ribose 5-phosphate (R01054, EC 3.6.1.13, 3.6.1.-). Catalysed by ADP-ribose diphosphatase: NT05HA_0236; ADP compounds hydrolase: NT05HA_2085.
Butanal <=> Butanoyl-CoA. Butanal + CoA + NAD+ <=> Butanoyl-CoA + NADH + H+ (R01172, EC 1.2.1.10). Catalysed by acetaldehyde dehydrogenase / alcohol dehydrogenase: NT05HA_1312.
O-Acetyl-L-homoserine <=> L-Homocysteine. O-Acetyl-L-homoserine + Hydrogen sulfide <=> L-Homocysteine + Acetate (R01287, EC 2.5.1.49). Catalysed by O-acetylhomoserine (thiol)-lyase: NT05HA_1899.
Acyl-[acyl-carrier protein] <=> trans-2,3-Dehydroacyl-[acyl-carrier protein]. Acyl-[acyl-carrier protein] + NADP+ <=> trans-2,3-Dehydroacyl-[acyl-carrier protein] + NADPH + H+ (R01404, EC 1.3.1.10). Catalysed by enoyl-[acyl-carrier protein] reductase I: NT05HA_0379.
Deoxycytidine <=> dCMP. dCMP + H2O <=> Deoxycytidine + Orthophosphate (R01664, EC 3.1.3.5, 3.1.3.89). Catalysed by 5'/3'-nucleotidase: NT05HA_1954; 5'-deoxynucleotidase: NT05HA_1100; 5'-nucleotidase / UDP-sugar diphosphatase: NT05HA_2006.
Pyridoxal <=> Pyridoxamine. Pyridoxamine + H2O + Oxygen <=> Pyridoxal + Ammonia + Hydrogen peroxide (R01710, EC 1.4.3.5). Catalysed by pyridoxamine 5'-phosphate oxidase: NT05HA_1671.
Pyridoxal <=> Pyridoxine. Pyridoxine + Oxygen <=> Pyridoxal + Hydrogen peroxide (R01711, EC 1.4.3.5). Catalysed by pyridoxamine 5'-phosphate oxidase: NT05HA_1671.
(R)-S-Lactoylglutathione <=> (R)-Lactate. (R)-S-Lactoylglutathione + H2O <=> Glutathione + (R)-Lactate (R01736, EC 3.1.2.6). Catalysed by hydroxyacylglutathione hydrolase: NT05HA_0407, NT05HA_0436.
O-Acetyl-L-homoserine <=> L-Homoserine. Acetyl-CoA + L-Homoserine <=> CoA + O-Acetyl-L-homoserine (R01776, EC 2.3.1.31). Catalysed by homoserine O-acetyltransferase/O-succinyltransferase: NT05HA_0899.
Glutathionylspermidine <=> Spermidine + Glutathione. ATP + Glutathione + Spermidine <=> ADP + Orthophosphate + Glutathionylspermidine (R01917, EC 6.3.1.8). Catalysed by glutathionylspermidine amidase/synthetase: NT05HA_2010.
Glutathionylspermidine <=> Spermidine + Glutathione. Glutathionylspermidine + H2O <=> Glutathione + Spermidine (R01918, EC 3.5.1.78). Catalysed by glutathionylspermidine amidase/synthetase: NT05HA_2010.
O-Acetyl-L-homoserine <=> L-Homocysteine. O-Acetyl-L-homoserine + Thiosulfate + Thioredoxin + H+ <=> L-Homocysteine + Sulfite + Thioredoxin disulfide + Acetate (R02026). Catalysed by cystathionine gamma-synthase: NT05HA_1400; O-acetylhomoserine (thiol)-lyase: NT05HA_1899.
Nicotinamide-beta-riboside <=> Nicotinamide. Nicotinamide-beta-riboside + Orthophosphate <=> Nicotinamide + alpha-D-Ribose 1-phosphate (R02294, EC 2.4.2.1). Catalysed by purine-nucleoside phosphorylase: NT05HA_1682.
Nicotinamide-beta-riboside <=> Nicotinamide D-ribonucleotide. Nicotinamide D-ribonucleotide + H2O <=> Nicotinamide-beta-riboside + Orthophosphate (R02323, EC 3.1.3.5). Catalysed by 5'/3'-nucleotidase: NT05HA_1954; 5'-nucleotidase / UDP-sugar diphosphatase: NT05HA_2006.
Nicotinamide D-ribonucleotide <=> NAD+. NAD+ + H2O <=> AMP + Nicotinamide D-ribonucleotide (R00103, EC 3.6.1.22, 3.6.1.9). Catalysed by NAD+ diphosphatase: NT05HA_1811; nucleoside triphosphate diphosphatase: NT05HA_1791.
Nicotinamide D-ribonucleotide <=> NAD+. ATP + Nicotinamide D-ribonucleotide <=> Diphosphate + NAD+ (R00137, EC 2.7.7.1). Catalysed by HTH-type transcriptional regulator, transcriptional repressor of NAD biosynthesis genes: NT05HA_1755.
Nicotinamide D-ribonucleotide <=> Nicotinamide. Nicotinamide D-ribonucleotide + Diphosphate <=> Nicotinamide + 5-Phospho-alpha-D-ribose 1-diphosphate (R01271, EC 2.4.2.12). Catalysed by nicotinamide phosphoribosyltransferase: NT05HA_0145.
Nicotinamide-beta-riboside <=> Nicotinamide D-ribonucleotide. ATP + Nicotinamide-beta-riboside <=> ADP + Nicotinamide D-ribonucleotide (R02324, EC 2.7.1.22). Catalysed by HTH-type transcriptional regulator, transcriptional repressor of NAD biosynthesis genes: NT05HA_1755.
Deoxycytidine <=> Deoxyuridine. Deoxycytidine + H2O <=> Deoxyuridine + Ammonia (R02485, EC 3.5.4.5). Catalysed by cytidine deaminase: NT05HA_0422.
Deoxyuridine <=> dUMP. ATP + Deoxyuridine <=> ADP + dUMP (R02099, EC 2.7.1.21). Catalysed by thymidine kinase: NT05HA_2330.
Deoxyuridine <=> dUMP. dUMP + H2O <=> Deoxyuridine + Orthophosphate (R02102, EC 3.1.3.5, 3.1.3.89). Catalysed by 5'/3'-nucleotidase: NT05HA_1954; 5'-deoxynucleotidase: NT05HA_1100; 5'-nucleotidase / UDP-sugar diphosphatase: NT05HA_2006.
Deoxyuridine <=> Uracil. Deoxyuridine + Orthophosphate <=> Uracil + 2-Deoxy-D-ribose 1-phosphate (R02484, EC 2.4.2.3, 2.4.2.1). Catalysed by uridine phosphorylase: NT05HA_2153; purine-nucleoside phosphorylase: NT05HA_1682.
(R)-S-Lactoylglutathione <=> Methylglyoxal. (R)-S-Lactoylglutathione <=> Glutathione + Methylglyoxal (R02530, EC 4.4.1.5). Catalysed by lactoylglutathione lyase: NT05HA_1366.
beta-D-Fructose 6-phosphate <=> alpha-D-Glucose 6-phosphate. alpha-D-Glucose 6-phosphate <=> beta-D-Fructose 6-phosphate (R02740, EC 5.3.1.9). Catalysed by glucose-6-phosphate isomerase: NT05HA_0682.
2-Deoxy-D-ribose 5-phosphate <=> D-Glyceraldehyde 3-phosphate. 2-Deoxy-D-ribose 5-phosphate <=> D-Glyceraldehyde 3-phosphate + Acetaldehyde (R01066, EC 4.1.2.4). Catalysed by deoxyribose-phosphate aldolase: NT05HA_1919.
2-Deoxy-D-ribose 5-phosphate <=> Deoxyribose. 2-Deoxy-D-ribose 5-phosphate + ADP <=> Deoxyribose + ATP (R02750, EC 2.7.1.15). Catalysed by ribokinase: NT05HA_0080.
3-Oxoacyl-[acyl-carrier protein] <=> (3R)-3-Hydroxyacyl-[acyl-carrier protein]. (3R)-3-Hydroxyacyl-[acyl-carrier protein] + NADP+ <=> 3-Oxoacyl-[acyl-carrier protein] + NADPH + H+ (R02767, EC 1.1.1.100). Catalysed by 3-oxoacyl-[acyl-carrier protein] reductase: NT05HA_1504, NT05HA_1717.
(3R)-3-Hydroxyacyl-[acyl-carrier protein] <=> trans-2,3-Dehydroacyl-[acyl-carrier protein]. (3R)-3-Hydroxyacyl-[acyl-carrier protein] <=> trans-2,3-Dehydroacyl-[acyl-carrier protein] + H2O (R10208, EC 4.2.1.59). Catalysed by 3-hydroxyacyl-[acyl-carrier protein] dehydratase / trans-2-decenoyl-[acyl-carrier protein] isomerase: NT05HA_0871; 3-hydroxyacyl-[acyl-carrier-protein] dehydratase: NT05HA_1550.
UDP-N-acetylmuramoyl-L-alanine <=> UDP-N-acetylmuramoyl-L-alanyl-D-glutamate. ATP + UDP-N-acetylmuramoyl-L-alanine + D-Glutamate <=> ADP + Orthophosphate + UDP-N-acetylmuramoyl-L-alanyl-D-glutamate (R02783, EC 6.3.2.9). Catalysed by UDP-N-acetylmuramoylalanine--D-glutamate ligase: NT05HA_0216.
UDP-N-acetylmuramoyl-L-alanyl-gamma-D-glutamyl-L-lysine <=> UDPMurNAc(oyl-L-Ala-D-gamma-Glu-L-Lys-D-Ala-D-Ala). ATP + UDP-N-acetylmuramoyl-L-alanyl-gamma-D-glutamyl-L-lysine + D-Alanyl-D-alanine <=> ADP + Orthophosphate + UDPMurNAc(oyl-L-Ala-D-gamma-Glu-L-Lys-D-Ala-D-Ala) (R04573, EC 6.3.2.10). Catalysed by UDP-N-acetylmuramoyl-tripeptide--D-alanyl-D-alanine ligase: NT05HA_0214.
UDPMurNAc(oyl-L-Ala-D-gamma-Glu-L-Lys-D-Ala-D-Ala) <=> MurAc(oyl-L-Ala-D-gamma-Glu-L-Lys-D-Ala-D-Ala)-diphospho-undecaprenol. UDPMurNAc(oyl-L-Ala-D-gamma-Glu-L-Lys-D-Ala-D-Ala) + di-trans,poly-cis-Undecaprenyl phosphate <=> UMP + MurAc(oyl-L-Ala-D-gamma-Glu-L-Lys-D-Ala-D-Ala)-diphospho-undecaprenol (R05629, EC 2.7.8.13). Catalysed by phospho-N-acetylmuramoyl-pentapeptide-transferase: NT05HA_0215.
MurAc(oyl-L-Ala-D-gamma-Glu-L-Lys-D-Ala-D-Ala)-diphospho-undecaprenol <=> Undecaprenyl-diphospho-N-acetylmuramoyl-(N-acetylglucosamine)-L-alanyl-gamma-D-glutamyl-L-lysyl-D-alanyl-D-alanine. MurAc(oyl-L-Ala-D-gamma-Glu-L-Lys-D-Ala-D-Ala)-diphospho-undecaprenol + UDP-N-acetyl-alpha-D-glucosamine <=> Undecaprenyl-diphospho-N-acetylmuramoyl-(N-acetylglucosamine)-L-alanyl-gamma-D-glutamyl-L-lysyl-D-alanyl-D-alanine + UDP (R05662, EC 2.4.1.227). Catalysed by UDP-N-acetylglucosamine--N-acetylmuramyl-(pentapeptide) pyrophosphoryl-undecaprenol N-acetylglucosamine transferase: NT05HA_0218.
XTP <=> Xanthosine 5'-phosphate. XTP + H2O <=> Xanthosine 5'-phosphate + Diphosphate (R02720, EC 3.6.1.66). Catalysed by XTP/dITP diphosphohydrolase: NT05HA_2351.
Pantetheine <=> Pantetheine 4'-phosphate. ATP + Pantetheine <=> ADP + Pantetheine 4'-phosphate (R02971, EC 2.7.1.33). Catalysed by type I pantothenate kinase: NT05HA_2035.
UDP-N-acetylmuramoyl-L-alanine <=> UDP-N-acetylmuramate. ATP + UDP-N-acetylmuramate + L-Alanine <=> ADP + Orthophosphate + UDP-N-acetylmuramoyl-L-alanine (R03193, EC 6.3.2.8). Catalysed by UDP-N-acetylmuramate--alanine ligase: NT05HA_0219.
O-Acetyl-L-homoserine <=> L-Cystathionine. O-Acetyl-L-homoserine + L-Cysteine <=> L-Cystathionine + Acetate (R03217, EC 2.5.1.48). Catalysed by cystathionine gamma-synthase: NT05HA_1400.
2',3'-Cyclic AMP <=> 3'-AMP. 2',3'-Cyclic AMP + H2O <=> 3'-AMP (R03537, EC 3.1.4.16). Catalysed by 2',3'-cyclic-nucleotide 2'-phosphodiesterase / 3'-nucleotidase: NT05HA_1144, NT05HA_1477.
3'-AMP <=> Adenosine. 3'-AMP + H2O <=> Adenosine + Orthophosphate (R01562, EC 3.1.3.6). Catalysed by 2',3'-cyclic-nucleotide 2'-phosphodiesterase / 3'-nucleotidase: NT05HA_1144, NT05HA_1477; 5'/3'-nucleotidase: NT05HA_1954.
2',3'-Cyclic UMP <=> 3'-UMP. 2',3'-Cyclic UMP + H2O <=> 3'-UMP (R03538, EC 3.1.4.16). Catalysed by 2',3'-cyclic-nucleotide 2'-phosphodiesterase / 3'-nucleotidase: NT05HA_1144, NT05HA_1477.
3'-UMP <=> Uridine. 3'-UMP + H2O <=> Uridine + Orthophosphate (R01877, EC 3.1.3.6). Catalysed by 2',3'-cyclic-nucleotide 2'-phosphodiesterase / 3'-nucleotidase: NT05HA_1144, NT05HA_1477; 5'/3'-nucleotidase: NT05HA_1954.
Carbamate <=> Carbamoyl phosphate. ATP + Carbamate <=> ADP + Carbamoyl phosphate (R01395, EC 2.7.2.2). Catalysed by carbamate kinase: NT05HA_2159.
Hydrogen selenide <=> Selenophosphoric acid. ATP + Hydrogen selenide + H2O <=> AMP + Selenophosphoric acid + Orthophosphate (R03595, EC 2.7.9.3). Catalysed by selenide, water dikinase: NT05HA_0971.
Selenophosphoric acid <=> L-Selenocysteinyl-tRNA(Sec). L-Seryl-tRNA(Sec) + Selenophosphoric acid <=> L-Selenocysteinyl-tRNA(Sec) + Orthophosphate (R08219, EC 2.9.1.1). Catalysed by L-seryl-tRNA(Ser) seleniumtransferase: NT05HA_1972.
Glutaminyl-tRNA <=> L-Glutamine. ATP + L-Glutamine + tRNA(Gln) <=> AMP + Diphosphate + Glutaminyl-tRNA (R03652, EC 6.1.1.18). Catalysed by glutaminyl-tRNA synthetase: NT05HA_0746.
Phylloquinone <=> Phylloquinol. Phylloquinone + NADH + H+ <=> Phylloquinol + NAD+ (R03816, EC 1.6.5.2). Catalysed by NAD(P)H dehydrogenase (quinone): NT05HA_1141, NT05HA_2273; NAD(P)H dehydrogenase (quinone): NT05HA_1066, NT05HA_2064.
2',3'-Cyclic CMP <=> 3'-CMP. 2',3'-Cyclic CMP + H2O <=> 3'-CMP (R03929, EC 3.1.4.16). Catalysed by 2',3'-cyclic-nucleotide 2'-phosphodiesterase / 3'-nucleotidase: NT05HA_1144, NT05HA_1477.
3'-CMP <=> Cytidine. 3'-CMP + H2O <=> Cytidine + Orthophosphate (R02370, EC 3.1.3.6). Catalysed by 2',3'-cyclic-nucleotide 2'-phosphodiesterase / 3'-nucleotidase: NT05HA_1144, NT05HA_1477; 5'/3'-nucleotidase: NT05HA_1954.
L-Selenocysteine <=> L-Selenocystathionine. O-Phosphorylhomoserine + L-Selenocysteine <=> L-Selenocystathionine + Orthophosphate (R04944, EC 2.5.1.48). Catalysed by cystathionine gamma-synthase: NT05HA_1400.
L-Selenocystathionine <=> Selenohomocysteine. L-Selenocystathionine + H2O <=> Selenohomocysteine + Ammonia + Pyruvate (R04941, EC 4.4.1.13). Catalysed by cysteine-S-conjugate beta-lyase: NT05HA_1016.
Selenohomocysteine <=> L-Selenomethionine. Selenohomocysteine + 5-Methyltetrahydropteroyltri-L-glutamate <=> L-Selenomethionine + Tetrahydropteroyltri-L-glutamate (R09365, EC 2.1.1.13, 2.1.1.14). Catalysed by 5-methyltetrahydrofolate--homocysteine methyltransferase: NT05HA_0674; 5-methyltetrahydropteroyltriglutamate--homocysteine methyltransferase: NT05HA_0341.
L-Selenomethionine <=> Selenomethionyl-tRNA(Met). ATP + L-Selenomethionine + tRNA(Met) <=> AMP + Diphosphate + Selenomethionyl-tRNA(Met) (R04773, EC 6.1.1.10). Catalysed by methionyl-tRNA synthetase: NT05HA_1208.
L-Selenocysteine <=> L-Selenocystathionine. O-Succinyl-L-homoserine + L-Selenocysteine <=> L-Selenocystathionine + Succinate (R04946, EC 2.5.1.48). Catalysed by cystathionine gamma-synthase: NT05HA_1400.
2',3'-Cyclic GMP <=> Guanosine 3'-phosphate. 2',3'-Cyclic GMP + H2O <=> Guanosine 3'-phosphate (R05135, EC 3.1.4.16). Catalysed by 2',3'-cyclic-nucleotide 2'-phosphodiesterase / 3'-nucleotidase: NT05HA_1144, NT05HA_1477.
Guanosine 3'-phosphate <=> Guanosine. Guanosine 3'-phosphate + H2O <=> Guanosine + Orthophosphate (R02148, EC 3.1.3.6). Catalysed by 2',3'-cyclic-nucleotide 2'-phosphodiesterase / 3'-nucleotidase: NT05HA_1144, NT05HA_1477; 5'/3'-nucleotidase: NT05HA_1954.
trans-3-Chloroallyl aldehyde <=> trans-3-Chloro-2-propene-1-ol. trans-3-Chloro-2-propene-1-ol + NAD+ <=> trans-3-Chloroallyl aldehyde + NADH + H+ (R05233, EC 1.1.1.1). Catalysed by acetaldehyde dehydrogenase / alcohol dehydrogenase: NT05HA_1312.
cis-3-Chloroallyl aldehyde <=> cis-3-Chloro-2-propene-1-ol. cis-3-Chloro-2-propene-1-ol + NAD+ <=> cis-3-Chloroallyl aldehyde + NADH + H+ (R05234, EC 1.1.1.1). Catalysed by acetaldehyde dehydrogenase / alcohol dehydrogenase: NT05HA_1312.
Chloroacetic acid <=> Glycolate. Chloroacetic acid + H2O <=> Glycolate + Hydrochloric acid (R05287, EC 3.8.1.2). Catalysed by 2-haloacid dehalogenase: NT05HA_1660.
1D-chiro-Inositol <=> 1-Keto-D-chiro-inositol. 1D-chiro-Inositol + NAD+ <=> 1-Keto-D-chiro-inositol + NADH + H+ (R09951, EC 1.1.1.369). Catalysed by myo-inositol 2-dehydrogenase / D-chiro-inositol 1-dehydrogenase: NT05HA_1322.
Maltose 6'-phosphate <=> Maltose. Maltose 6'-phosphate + H2O <=> Maltose + Orthophosphate (R10486, EC 3.1.3.90). Catalysed by maltose 6'-phosphate phosphatase: NT05HA_0338.
L-Allothreonine <=> L-2-Amino-3-oxobutanoic acid. L-Allothreonine + NADP+ <=> L-2-Amino-3-oxobutanoic acid + NADPH + H+ (R10851, EC 1.1.1.381). Catalysed by 3-hydroxy acid dehydrogenase / malonic semialdehyde reductase: NT05HA_0824.
(S)-2-Aminobutanoate <=> 2-Oxobutanoate. (S)-2-Aminobutanoate + 2-Oxoglutarate <=> 2-Oxobutanoate + L-Glutamate (R10991, EC 2.6.1.42). Catalysed by branched-chain amino acid aminotransferase: NT05HA_1108.
(S)-2-Aminobutanoate <=> gamma-L-Glutamyl-L-2-aminobutyrate. ATP + L-Glutamate + (S)-2-Aminobutanoate <=> ADP + Orthophosphate + gamma-L-Glutamyl-L-2-aminobutyrate (R10993, EC 6.3.2.2). Catalysed by glutamate---cysteine ligase: NT05HA_0176.
H. pylori KDO2-lipid IVA <=> Stearoyl-KDO2-lipid IVA. Octadecanoyl-[acyl-carrier protein] + H. pylori KDO2-lipid IVA <=> Stearoyl-KDO2-lipid IVA + Acyl-carrier protein (R12193, EC 2.3.1.-). Catalysed by Kdo2-lipid IVA lauroyltransferase/acyltransferase: NT05HA_1139.
Acyl-[acyl-carrier protein] <=> Acyl phosphate. Acyl-[acyl-carrier protein] + Orthophosphate <=> Acyl phosphate + Acyl-carrier protein (R12240, EC 2.3.1.274). Catalysed by phosphate acyltransferase: NT05HA_1507.
Acyl-[acyl-carrier protein] + Malonyl-[acyl-carrier protein] <=> 3-Oxoacyl-[acyl-carrier protein] + CO2 + Acyl-carrier protein (R02768, EC 2.3.1.179, 2.3.1.41). Catalysed by 3-oxoacyl-[acyl-carrier-protein] synthase I: NT05HA_1266, NT05HA_1715, NT05HA_1743; 3-oxoacyl-[acyl-carrier-protein] synthase II: NT05HA_1718.

[Other genes on the map]
NT05HA_1994: ATP synthase F0, A subunit [K02108]
NT05HA_1996: ATP synthase F0, B subunit [K02109]
NT05HA_1995: ATP synthase C chain (Lipid-binding protein)(Dicyclohexylcarbodiimide-binding protein) [K02110]
NT05HA_1998: ATP synthase F1, alpha subunit [K02111; EC 7.1.2.2, 7.2.2.1]
NT05HA_2000: ATP synthase F1, beta subunit [K02112; EC 7.1.2.2, 7.2.2.1]
NT05HA_1997: ATP synthase F1, delta subunit [K02113]
NT05HA_2001: ATP synthase F1, epsilon subunit [K02114]
NT05HA_1999: ATP synthase F1, gamma subunit [K02115]
NT05HA_0549: glucosamine-6-phosphate isomerase [K02564; EC 3.5.99.6]
NT05HA_2003: lipopolysaccharide heptosyltransferase II [K02843; EC 2.4.99.24]
NT05HA_1726: RfaL protein [K02847; EC 2.4.99.26]
NT05HA_0853: trimethylamine-N-oxide reductase c-type cytochrome TorC [K03532]
NT05HA_0851: chaperone protein TorD [K03533]
NT05HA_0212: peptidoglycan synthetase FtsI [K03587; EC 3.4.16.4]
NT05HA_1281: monofunctional biosynthetic peptidoglycan transglycosylase [K03814; EC 2.4.99.28]
NT05HA_0579: penicillin-binding protein 1B [K05365; EC 2.4.99.28, 3.4.16.4]
NT05HA_0278: penicillin-binding protein 1C [K05367; EC 2.4.99.28]
NT05HA_1497: penicillin-binding protein 2 [K05515; EC 3.4.16.4]
NT05HA_0910: D-alanyl-D-alanine carboxypeptidase/D-alanyl-D-alanine-endopeptidase [K07259; EC 3.4.16.4, 3.4.21.-]
NT05HA_0856: cytochrome c-type protein TorY [K07821]

The pathway described above: Metabolic pathways - Aggregatibacter aphrophilus NJ8700
KEGG pathway aap01100

[Modules complete in this genome]
Valine/isoleucine biosynthesis, pyruvate => valine / 2-oxobutanoate => isoleucine (M00019)
Serine biosynthesis, glycerate-3P => serine (M00020)
Cysteine biosynthesis, serine => cysteine (M00021)
Tryptophan biosynthesis, chorismate => tryptophan (M00023)
Riboflavin biosynthesis, plants and bacteria, GTP => riboflavin/FMN/FAD (M00125)
Tetrahydrofolate biosynthesis, GTP => THF (M00126)
Fumarate reductase, prokaryotes (M00150)
Histidine biosynthesis, PRPP => histidine (M00026)
De novo purine biosynthesis, PRPP + glutamine => IMP (M00048)
Adenine ribonucleotide biosynthesis, IMP => ADP,ATP (M00049)
Guanine ribonucleotide biosynthesis, IMP => GDP,GTP (M00050)
Pyrimidine ribonucleotide biosynthesis, UMP => UDP/UTP,CDP/CTP (M00052)
Deoxyribonucleotide biosynthesis, ADP/GDP/CDP/UDP => dATP/dGTP/dCTP/dUTP (M00053)
beta-Oxidation, acyl-CoA synthesis (M00086)
KDO2-lipid A biosynthesis, Raetz pathway, LpxL-LpxM type (M00060)
CMP-KDO biosynthesis, ribulose-5P => CMP-KDO (M00063)
ADP-LDmanHep biosynthesis, sedoheptulose-7P => ADP-LDmanHep (M00064)
Citrate cycle, second carbon oxidation, 2-oxoglutarate => oxaloacetate (M00011)
Glycolysis, core module involving three-carbon compounds (M00002)
Gluconeogenesis, oxaloacetate => fructose-6P (M00003)
Pentose phosphate pathway (Pentose phosphate cycle) (M00004)
PRPP biosynthesis, ribose-5P => PRPP (M00005)
Pentose phosphate pathway, oxidative phase, glucose-6P => ribulose-5P (M00006)
Menaquinone biosynthesis, chorismate (+ polyprenyl-PP) => menaquinol (M00116)
Pentose phosphate pathway, non-oxidative phase, fructose-6P => ribose-5P (M00007)
Proline biosynthesis, glutamate => proline (M00015)
Coenzyme A biosynthesis, pantothenate => CoA (M00120)
Heme biosynthesis, plants and bacteria, glutamate => heme (M00121)
Biotin biosynthesis, pimeloyl-ACP/CoA => biotin (M00123)
Ascorbate degradation, ascorbate => D-xylulose-5P (M00550)
Galactose degradation, Leloir pathway, galactose => alpha-D-glucose-1P (M00632)
UDP-Gal biosynthesis, Gal => UDP-Gal (M00554)
Isoleucine biosynthesis, threonine => 2-oxobutanoate => isoleucine (M00570)
Pimeloyl-ACP biosynthesis, BioC-BioH pathway, malonyl-ACP => pimeloyl-ACP (M00572)
F-type ATPase, prokaryotes and chloroplasts (M00157)
Phosphate acetyltransferase-acetate kinase pathway, acetyl-CoA => acetate (M00579)
Leucine biosynthesis, 2-oxoisovalerate => 2-oxoisocaproate (M00432)
Fatty acid biosynthesis, initiation (M00082)
Fatty acid biosynthesis, elongation (M00083)
CAM (Crassulacean acid metabolism), dark (M00168)
Pyruvate oxidation, pyruvate => acetyl-CoA (M00307)
Phosphatidylethanolamine (PE) biosynthesis, PA => PS => PE (M00093)
Arginine biosynthesis, ornithine => arginine (M00844)
Glycogen biosynthesis, glucose-1P => glycogen/starch (M00854)
Lipoic acid biosynthesis, plants and bacteria, octanoyl-ACP => dihydrolipoyl-E2/H (M00881)
Molybdenum cofactor biosynthesis, GTP => molybdenum cofactor (M00880)
Pyrimidine deoxyribonucleotide biosynthesis, UDP => dTTP (M00938)
UDP-GlcNAc biosynthesis, prokaryotes, Fru-6P => UDP-GlcNAc (M00909)
UDP-MurNAc biosynthesis, Fru-6P => UDP-MurNAc (M00995)
PreQ1 biosynthesis, GTP => 7-Aminomethyl-7-deazaguanine (M00988)
UDP-Galf biosynthesis, UDP-Glc => UDP-Galf (M01004)

[Related pathways]
Glycolysis / Gluconeogenesis; Citrate cycle (TCA cycle); Pentose phosphate pathway; Pentose and glucuronate interconversions; Fructose and mannose metabolism; Galactose metabolism; Ascorbate and aldarate metabolism; Fatty acid biosynthesis; Fatty acid degradation; Ubiquinone and other terpenoid-quinone biosynthesis; Oxidative phosphorylation; Arginine biosynthesis; Purine metabolism; Pyrimidine metabolism; Alanine, aspartate and glutamate metabolism; Glycine, serine and threonine metabolism; Monobactam biosynthesis; Cysteine and methionine metabolism; Valine, leucine and isoleucine degradation; Valine, leucine and isoleucine biosynthesis; Lysine biosynthesis; Lysine degradation; Arginine and proline metabolism; Carbapenem biosynthesis; Histidine metabolism; Tyrosine metabolism; Phenylalanine metabolism; Phenylalanine, tyrosine and tryptophan biosynthesis; Novobiocin biosynthesis; Taurine and hypotaurine metabolism; Selenocompound metabolism; Cyanoamino acid metabolism; D-Amino acid metabolism; Glutathione metabolism; Starch and sucrose metabolism; Other glycan degradation; Amino sugar and nucleotide sugar metabolism; Streptomycin biosynthesis; Lipopolysaccharide biosynthesis; O-Antigen nucleotide sugar biosynthesis; O-Antigen repeat unit biosynthesis; Exopolysaccharide biosynthesis; Peptidoglycan biosynthesis; Teichoic acid biosynthesis; Glycerolipid metabolism; Inositol phosphate metabolism; Glycerophospholipid metabolism; Pyruvate metabolism; Chloroalkane and chloroalkene degradation; Naphthalene degradation; Aminobenzoate degradation; Glyoxylate and dicarboxylate metabolism; Propanoate metabolism; Butanoate metabolism; C5-Branched dibasic acid metabolism; One carbon pool by folate; Methane metabolism; Thiamine metabolism; Riboflavin metabolism; Vitamin B6 metabolism; Nicotinate and nicotinamide metabolism; Pantothenate and CoA biosynthesis; Biotin metabolism; Lipoic acid metabolism; Folate biosynthesis; Porphyrin metabolism; Terpenoid backbone biosynthesis; Nitrogen metabolism; Sulfur metabolism; Biosynthesis of various plant secondary metabolites; Biosynthesis of unsaturated fatty acids
